One subsystem of AGORA2 Staphylococcus aureus subsp aureus str JKD6008, a genome-scale metabolic model of Staphylococcus aureus subsp aureus str JKD6008, version 2.01: 5 reactions and 4 genes.

reaction | equation | compartment | EC | gene rule | PMID
Propanoate:CoA ligase (AMP-forming) irreversible | ATP + H+ + Propionate => Propinol adenylate + Diphosphate | cytosol | - | SAA6008_RS09010 | -
Propinol Adenylate:Coa Ligase (AMP-Forming) Ec:6.2.1.17 Ec:6.2.1.1 | Propinol adenylate + CoA <=> AMP + H+ + Propanoyl-CoA | cytosol | 6.2.1.17 | SAA6008_RS09010 | -
ATP:(R)-Glycerate 3-Phosphotransferase Ec:2.7.1.31 | ATP + D-glycerate => 3-Phospho-D-glycerate + ADP + H+ | cytosol | 2.7.1.31 | SAA6008_RS13500 or SAA6008_RS04010 | -
Isocitrate:NADP+ Oxidoreductase (Decarboxylating) Ec:1.1.1.42 | Isocitrate + NADP+ <=> oxalatosuccinate(3-) + H+ + NADPH | cytosol | 1.1.1.42 | SAA6008_RS08785 | -
Oxalosuccinate:NADP+ Oxidoreductase (Decarboxylating) Ec:1.1.1.42 | oxalatosuccinate(3-) + H+ => 2-Oxoglutarate + CO2 | cytosol | 1.1.1.42 | SAA6008_RS08785 | -

Genes: SAA6008_RS08785, SAA6008_RS09010, SAA6008_RS13500, SAA6008_RS04010

Subsystem: Unassigned